One subsystem of mannoseanaerobicNO3 (SBRG/MetPath), a genome-scale metabolic model of Escherichia coli str. K-12 substr. MG1655: 10 reactions and 9 genes.

1. Phosphoribosylpyrophosphate synthetase, EC 2.7.6.1
   ATP + Alpha-D-Ribose 5-phosphate <-> AMP + H+ + 5-Phospho-alpha-D-ribose 1-diphosphate  (cytosol)
   Genes: prs [b1207]

2. ATP phosphoribosyltransferase, EC 2.4.2.17
   ATP + 5-Phospho-alpha-D-ribose 1-diphosphate -> Diphosphate + 1-(5-Phosphoribosyl)-ATP  (cytosol)
   Genes: hisG [b2019]

3. Phosphoribosyl-ATP pyrophosphatase, EC 3.6.1.31
   H2O + 1-(5-Phosphoribosyl)-ATP -> H+ + Diphosphate + 1-(5-Phosphoribosyl)-AMP  (cytosol)
   Genes: hisI [b2026]

4. Phosphoribosyl-AMP cyclohydrolase, EC 3.5.4.19
   H2O + 1-(5-Phosphoribosyl)-AMP -> 1-(5-Phosphoribosyl)-5-[(5-phosphoribosylamino)methylideneamino]imidazole-4-carboxamide  (cytosol)
   Genes: hisI [b2026]

5. 1-(5-phosphoribosyl)-5-[(5-phosphoribosylamino)methylideneamino)imidazole-4-carboxamide isomerase, EC 5.3.1.16
   1-(5-Phosphoribosyl)-5-[(5-phosphoribosylamino)methylideneamino]imidazole-4-carboxamide <-> 5-[(5-phospho-1-deoxyribulos-1-ylamino)methylideneamino]-1-(5-phosphoribosyl)imidazole-4-carboxamide  (cytosol)
   Genes: hisA [b2024]

6. Imidazole-glycerol-3-phosphate synthase, EC 2.4.2.-, 4.1.3.-, 4.3.2.
   L-Glutamine + 5-[(5-phospho-1-deoxyribulos-1-ylamino)methylideneamino]-1-(5-phosphoribosyl)imidazole-4-carboxamide -> 5-Amino-1-(5-Phospho-D-ribosyl)imidazole-4-carboxamide + D-erythro-1-(Imidazol-4-yl)glycerol 3-phosphate + L-Glutamate + H+  (cytosol)
   Genes: hisH [b2023] and hisF [b2025]

7. Imidazoleglycerol-phosphate dehydratase, EC 4.2.1.19
   D-erythro-1-(Imidazol-4-yl)glycerol 3-phosphate -> H2O + 3-(Imidazol-4-yl)-2-oxopropyl phosphate  (cytosol)
   Genes: hisB [b2022]

8. Histidinol-phosphate transaminase, EC 2.6.1.9
   L-Glutamate + 3-(Imidazol-4-yl)-2-oxopropyl phosphate -> 2-Oxoglutarate + L-Histidinol phosphate  (cytosol)
   Genes: hisC [b2021]

9. Histidinol-phosphatase, EC 3.1.3.15
   H2O + L-Histidinol phosphate -> L-Histidinol + Phosphate  (cytosol)
   Genes: hisB [b2022]

10. Histidinol dehydrogenase, EC 1.1.1.23
   H2O + L-Histidinol + 2 NAD+ -> 3 H+ + L-Histidine + 2 NADH  (cytosol)
   Genes: hisD [b2020]

Subsystem: Histidine Metabolism